Inositol phosphate metabolism in Mycobacterium bovis (strain BCG / Pasteur 1173P2)
Subsystem of Path2Models BMID000000140720, a genome-scale metabolic model of Mycobacterium bovis (strain BCG / Pasteur 1173P2). It holds 10 reactions and 10 genes.
The model assigns no subsystems; reactions are grouped by the KEGG pathway of their KEGG reaction, so a group may be only a fragment of its pathway. Arrows are two-way because the pipeline did not curate directions.

1. D-glyceraldehyde-3-phosphate aldose-ketose-isomerase (MNXR5115_i), EC 5.3.1.1
   glycerone phosphate <=> D-glyceraldehyde 3-phosphate  (intracellular)
   Genes: BCG_1499 or MetaCyc_GJW7_1524_MONOMER

2. 1D-myo-inositol-3-phosphate lyase (isomerizing) (MNXR60386_i), EC 5.5.1.4
   beta-D-glucose 6-phosphate(2-) <=> 1D-myo-inositol 3-phosphate(2-)  (intracellular)
   Genes: BCG_0077c or MetaCyc_GJW7_82_MONOMER

3. 1D-myo-Inositol 3-phosphate phosphohydrolase (MNXR3546_i), EC 3.1.3.25
   H2O + 1D-myo-inositol 3-phosphate(2-) <=> myo-inositol + phosphate  (intracellular)
   Genes: BCG_1642 or BCG_2714c

4. 1D-myo-Inositol 4-phosphate phosphohydrolase (MNXR3547_i), EC 3.1.3.25
   H2O + 1D-myo-inositol 4-phosphate(2-) <=> myo-inositol + phosphate  (intracellular)
   Genes: BCG_1642 or BCG_2714c

5. 1D-myo-Inositol 1-phosphate phosphohydrolase (MNXR3542_i), EC 3.1.3.25
   H2O + 1D-myo-inositol 1-phosphate(2-) <=> myo-inositol + phosphate  (intracellular)
   Genes: BCG_1642 or BCG_2714c or MetaCyc_GJW7_1667_MONOMER

6. CDP-diacylglycerol:myo-inositol 3-phosphatidyltransferase (MNXR8432_i), EC 2.7.8.11
   H(+) + CMP + a 1-phosphatidyl-1D-myo-inositol <=> myo-inositol + a CDP-diacylglycerol  (intracellular)
   Genes: MetaCyc_GJW7_2673_MONOMER

7. 1-Phosphatidyl-D-myo-inositol inositolphosphohydrolase (MNXR15313_i), EC 3.1.4.3, 4.6.1.13
   H2O + a 1-phosphatidyl-1D-myo-inositol <=> 1,2-diacyl-sn-glycerol + 1D-myo-inositol 1-phosphate(2-)  (intracellular)
   Genes: BCG_1794c

8. 1-Phosphatidyl-1D-myo-inositol-4,5-bisphosphate inositoltrisphosphohydrolase (MNXR54751_i), EC 3.1.4.11
   H2O + 1-phosphatidyl-1D-myo-inositol 3,4-bisphosphate <=> H(+) + 1D-myo-inositol 1,4,5-trisphosphate + 1,2-diacyl-sn-glycerol  (intracellular)

9. 3-Oxopropanoate:NAD+ oxidoreductase (decarboxylating, CoA-acetylating) (MNXR3607_i), EC 1.2.1.-, 1.2.1.18, 1.2.1.27
   CoA + 3-oxopropanoate + NAD(+) <=> NADH(2-) + CO(2) + acetyl-CoA(4-)  (intracellular)
   Genes: BCG_0804c

10. 3-Oxopropanoate:NADP+ oxidoreductase (decarboxylating, CoA-acetylating) (MNXR5704_i), EC 1.2.1.-, 1.2.1.18
   CO(2) + acetyl-CoA(4-) + NADPH <=> CoA + 3-oxopropanoate + NADP(+)  (intracellular)
   Genes: BCG_0804c